One subsystem of P3_H11 (Mvgnu/glyclact), a genome-scale metabolic model of an organism or community that the file does not name: 4 reactions and 1 gene.
The model file names no subsystems; reactions are grouped by the subsystem or pathway that their identifiers have in BiGG, VMH, KEGG or MetaCyc, so a group may be only a fragment of its pathway.

1. PPPM
   3 H+ + Phosphoenolpyruvate <-> 3-Phosphonopyruvate  (cytosol)

2. P3PCL
   3-Phosphonopyruvate <-> Phosphonoacetaldehyde + CO2 + 2 H+  (cytosol)

3. PHHL2
   Phosphonoacetaldehyde + H2O + H+ + NAD+ -> NADH + Phosphonoacetate  (cytosol)

4. PHHL
   H2O + Phosphonoacetate <-> Acetate + 3 H+ + Phosphate  (cytosol)
   Genes: FBBCLEJG_02071

Subsystem: Phosphonate and phosphate metabolism